Ubiquinone and other terpenoid-quinone biosynthesis in Mycoplasmoides pneumoniae M129-B7
Subsystem of 1238993.3 (emmamglass/Bacterial_Pathogens_GENRE_Database), a genome-scale metabolic model of Mycoplasmoides pneumoniae M129-B7. It holds 3 reactions and 2 genes.
The model file names no subsystems; reactions are grouped by the subsystem or pathway that their identifiers have in BiGG, VMH, KEGG or MetaCyc, so a group may be only a fragment of its pathway.
The model names genes by KEGG entries, such as mdv:C5Q96_00430. These are probably homologs, not this organism's own genes.

reaction | equation | compartment | EC | gene rule | PMID
Tyrosine Transaminase | 2-Oxoglutarate + L-Tyrosine <=> L-Glutamate + p-hydroxyphenylpyruvate | cytosol | 2.6.1.1, 2.6.1.5, 2.6.1.57 | mdv:C5Q96_00430 | -
Nadh:Menaquinone Oxidoreductase | mql7 + NADH + H+ <=> Menaquinol + NAD | cytosol | 1.6.5.2 | smd:Smed_3499 | -
Nadh:Phylloquinone Oxidoreductase | Vitamin K1 + AH2 <=> Phytonadiol + A | cytosol | 1.6.5.2 | smd:Smed_3499 | -

Genes: mdv:C5Q96_00430, smd:Smed_3499